2702.502 (emmamglass/bacterialvaginosis_interactions): Peptidoglycan biosynthesis
Organism: Gardnerella vaginalis
9 reactions and 4 genes.
The model file names no subsystems; reactions are grouped by the subsystem or pathway that their identifiers have in BiGG, VMH, KEGG or MetaCyc, so a group may be only a fragment of its pathway.
Identifiers like gva:HMPREF0424_1105 are KEGG genes, often of other species, which seem to stand in for this genome's matching genes.

- UDP-N-acetylmuramoyl-L-alanyl-D-glutamyl-L-lysine + ATP + Ala-Ala <=> UDP-N-acetylmuramoyl-L-alanyl-D-glutamyl-L-lysyl-D-alanyl-D-alanine + ADP + Phosphate + H+ in the cytosol. Udp-N-Acetylmuramoyl-L-Alanyl-D-Glutamyl-L-Lysine:Alanyl-D-Alanine Ligase (Adp-Forming) (EC 6.3.2.10), encoded by gva:HMPREF0424_1105.
- Bactoprenyl diphosphate + H2O => Phosphate + 2 H+ + Undecaprenylphosphate in the cytosol. Undecaprenyl-diphosphate phosphohydrolase (EC 3.6.1.27), no gene assigned.
- Undecaprenylphosphate + UDPMurAc(oyl-L-Ala-D-gamma-Glu-L-Lys-D-Ala-D-Ala) <=> MurAc(oyl-L-Ala-D-gamma-Glu-L-Lys-D-Ala-D-Ala)-diphospho- undecaprenol + UMP in the cytosol. Udpmurac(Oyl-L-Ala-D-Gamma-Glu-L-Lys-D-Ala-D-Ala):Undecaprenyl-Phosphate Phospho-N-Acetylmuramoyl-Pentapeptide-Transferase (EC 2.7.8.13), encoded by gva:HMPREF0424_1104.
- Undecaprenylphosphate + UDP-N-acetylmuramoyl-L-alanyl-D-glutamyl-6-carboxy-L-lysyl-D-alanyl- D-alanine <=> Undecaprenyl-diphospho-N-acetylmuramoyl-L-alanyl-D-glutamyl-meso-2-6-diaminopimeloyl-D-alanyl-D-alanine + UMP in the cytosol. Udp-N-Acetylmuramoyl-L-Alanyl-Gamma-D-Glutamyl-Meso-2,6-Diaminopimeloyl-D-Alanyl-D-Alanine:Undecaprenyl-Phosphate Phospho-N-Acetylmuramoyl-Pentapeptide-Transferase (EC 2.7.8.13), encoded by gva:HMPREF0424_1104.
- Undecaprenyl-diphospho-N-acetylmuramoyl-L-alanyl-D-glutamyl-meso-2-6-diaminopimeloyl-D-alanyl-D-alanine + UDP-N-acetylglucosamine <=> Undecaprenyl-diphospho-N-acetylmuramoyl--N-acetylglucosamine-L-ala-D-glu-meso-2-6-diaminopimeloyl-D-ala-D-ala + UDP in the cytosol. Udp-N-Acetyl-D-Glucosamine:Undecaprenyl-Diphospho-N-Acetylmuramoyl-L-Alanyl-Gamma-D-Glutamyl-Meso-2,6-Diaminopimeloyl-D-Alanyl-D-Alanine 4-Beta-N-Acetylglucosaminlytransferase (EC 2.4.1.227), encoded by lxy:O159_16300 or gva:HMPREF0424_1101.
- UDP-N-acetylglucosamine + MurAc(oyl-L-Ala-D-gamma-Glu-L-Lys-D-Ala-D-Ala)-diphospho- undecaprenol <=> Undecaprenyl-diphospho-N-acetylmuramoyl-(N-acetylglucosamine)-L-alanyl-gamma-D-glutamyl-L-lysyl-D-alanyl-D-alanine + UDP in the cytosol. Udp-N-Acetyl-D-Glucosamine:N-Acetyl-Alpha-D-Muramyl(Oyl-L-Ala-Gamma-D-Glu-L-Lys-D-Ala-D-Ala)-Diphosphoundecaprenol 4-Beta-N-Acetylglucosaminlytransferase (EC 2.4.1.227), encoded by lxy:O159_16300 or gva:HMPREF0424_1101.
- ATP + L-Lysine + UDP-N-acetylmuramoyl-L-alanyl-D-glutamate => UDP-N-acetylmuramoyl-L-alanyl-gamma-D-glutamyl-L-lysine + ADP + Phosphate + H+ in the cytosol. UDP-N-acetylmuramoyl-L-alanyl-D-glutamate:L-lysine ligase (EC 6.3.2.7), no gene assigned.
- UDP-N-acetylmuramoyl-L-alanyl-gamma-D-glutamyl-L-lysine + ATP + Ala-Ala => UDPMurAc(oyl-L-Ala-D-gamma-Glu-L-Lys-D-Ala-D-Ala) + ADP + Phosphate + H+ in the cytosol. UDP-N-acetylmuramoyl-L-alanyl-D-glutamyl-L-lysine:alanyl-D-alanine (EC 6.3.2.10), no gene assigned.
- H2O + Bactoprenyl diphosphate => Phosphate + 2 H+ + (2Z,6Z,10Z,14Z,18Z,22Z,26Z,30Z,34E,38E)-3,7,11,15,19,23,27,31,35,39,43-undecamethyltetratetraconta-2,6,10,14,18,22,26,30,34,38,42-undecaen-1-yl phosphate in the cytosol. C55-Isoprenyl Pyrophosphatase (EC 3.6.1.27), no gene assigned.